One subsystem of AGORA2 Escherichia coli O111 H11 str CFSAN001630, a genome-scale metabolic model of Escherichia coli O111 H11 str CFSAN001630, version 2.01: 191 reactions and 31 genes (part 1 of 2).

- 14-methyl-hexa-decanoyl-ACP + CoA <=> acyl carrier protein + fa12coa,Anteiso-C17:0 CoA Anteisoheptadecanoyl-CoA in the cytosol. 14-methyl-hexa-decanoyl-ACP[acyl-carrier-protein] transferase (EC 2.3.1.180), encoded by CFSAN001630_RS00310.
- 2-methylbutanoyl-CoA(4-) + acyl carrier protein <=> 2-methylbutanoyl-ACP,2-methylbutyryl-ACP + CoA in the cytosol. 2-methylbutanoyl-CoA[acyl-carrier-protein] transferase (EC 2.3.1.180), encoded by CFSAN001630_RS00310.
- 12-methyl-tetra-decanoyl-ACP + CoA <=> acyl carrier protein + fa4coa,Anteiso-C15:0 CoA Anteisopentadecanoyl-CoA in the cytosol. 12-methyl-tetra-decanoyl-ACP[acyl-carrier-protein] transferase (EC 2.3.1.180), encoded by CFSAN001630_RS00310.
- acyl carrier protein + isobutyryl-CoA(4-) <=> 2-methylpropionyl-ACP,isobutyryl-ACP + CoA in the cytosol. 2-methylpropionyl-CoA[acyl-carrier-protein] transferase (EC 2.3.1.180), encoded by CFSAN001630_RS00310.
- 14-methyl-pentadecanoyl-ACP + CoA <=> acyl carrier protein + fa6coa,Iso-C16:0 CoA Isohexadecanoyl-CoA in the cytosol. 14-methyl-pentadecanoyl-ACP[acyl-carrier-protein] transferase (EC 2.3.1.180), encoded by CFSAN001630_RS00310.
- 15-methyl-hexa-decanoyl-ACP + CoA <=> acyl carrier protein + fa11coa, Iso-C17:0 CoA Isoheptadecanoyl-CoA in the cytosol. 15-methyl-hexa-decanoyl-ACP[acyl-carrier-protein] transferase (EC 2.3.1.180), encoded by CFSAN001630_RS00310.
- 13-methyl-tetra-decanoyl-ACP + CoA <=> acyl carrier protein + fa3coa,Iso-C15:0 CoA Isopentadecanoyl-CoA in the cytosol. 13-methyl-tetra-decanoyl-ACP[acyl-carrier-protein] transferase (EC 2.3.1.180), encoded by CFSAN001630_RS00310.
- 12-methyl-tridecanoyl-ACP + CoA <=> acyl carrier protein + fa1coa,Iso-C14:0 CoA Isotetradecanoyl-CoA in the cytosol. 12-methyl-tridecanoyl-ACP[acyl-carrier-protein] transferase (EC 2.3.1.180), encoded by CFSAN001630_RS00310.
- acyl carrier protein + Isovaleryl-CoA <=> 3-methylbutanoyl-ACP,isovaleryl-ACP + CoA in the cytosol. 3-methylbutanoyl-CoA[acyl-carrier-protein] transferase (EC 2.3.1.180), encoded by CFSAN001630_RS00310.
- CoA + Palmitoyl-ACP (n-C16:0ACP) <=> acyl carrier protein + Palmitoyl-CoA (n-C16:0CoA) in the cytosol. hexadecanoyl-ACP[acyl-carrier-protein] transferase (EC 2.3.1.180), encoded by CFSAN001630_RS00310.
- CoA + Octadecanoyl-ACP (n-C18:0ACP) <=> acyl carrier protein + Stearoyl-CoA (n-C18:0CoA) in the cytosol. stearyl-ACP[acyl-carrier-protein] transferase (EC 2.3.1.180), encoded by CFSAN001630_RS00310.
- CoA + Myristoyl-ACP (n-C14:0ACP) <=> acyl carrier protein + Tetradecanoyl-CoA (n-C14:0CoA) in the cytosol. tetradecanoyl-ACP[acyl-carrier-protein] transferase (EC 2.3.1.180), encoded by CFSAN001630_RS00310.
- 1-tetradecanoyl-sn-glycerol 3-phosphate + Tetradecanoyl-CoA (n-C14:0CoA) => CoA + 1,2-ditetradecanoyl-sn-glycerol 3-phosphate in the cytosol. myristoyl-1-acylglycerol-3-phosphate O-acyltransferase (EC 2.3.1.51), encoded by CFSAN001630_RS14155.
- CTP + H+ + 1,2-ditetradecanoyl-sn-glycerol 3-phosphate => CDP-1,2-ditetradecanoylglycerol + Diphosphate in the cytosol. CDP-diacylglycerol synthetase (n-C14:0) (EC 2.7.7.41), encoded by CFSAN001630_RS10795 or CFSAN001630_RS04195.
- CDP-1,2-ditetradecanoylglycerol + H2O => CMP + 2 H+ + 1,2-ditetradecanoyl-sn-glycerol 3-phosphate in the cytosol. CDP-Diacylglycerol pyrophostatase (n-C14:0) (EC 3.6.1.26), encoded by CFSAN001630_RS22980.
- CDP-1,2-ditetradecanoylglycerol + Glycerol 3-phosphate => CMP + H+ + Phosphatidylglycerophosphate (ditetradecanoyl, n-C14:0) in the cytosol. Phosphatidylglycerol synthase (n-C14:0) (EC 2.7.8.5), encoded by CFSAN001630_RS10790 or CFSAN001630_RS20135.
- H2O + Phosphatidylglycerophosphate (ditetradecanoyl, n-C14:0) => Phosphatidylglycerol (ditetradecanoyl, n-C14:0) + phosphate in the cytosol. phosphatidylglycerol phosphate phosphatase (n-C14:0) (EC 3.1.3.27), encoded by CFSAN001630_RS28410 or CFSAN001630_RS25535.
- 2 Phosphatidylglycerol (ditetradecanoyl, n-C14:0) <=> cardiolipin (tetratetradecanoyl, n-C14:0) + Glycerol in the cytosol. myristoyl-cardiolipin synthase (EC 2.7.8.-), encoded by CFSAN001630_RS19490 or CFSAN001630_RS11120.
- 2 Phosphatidylglycerol (dihexadecanoyl, n-C16:0) <=> cardiolipin (tetrahexadecanoyl, n-C16:0) + Glycerol in the cytosol. palmitoyl-cardiolipin synthase (EC 2.7.8.-), encoded by CFSAN001630_RS11120 or CFSAN001630_RS19490.
- 2 Phosphatidylglycerol (dioctadecanoyl, n-C18:0) <=> cardiolipin (tetraoctadecanoyl, n-C18:0) + Glycerol in the cytosol. stearoyl-cardiolipin synthase (EC 2.7.8.-), encoded by CFSAN001630_RS19490 or CFSAN001630_RS11120.
- 2 Phosphatidylglycerol (12-methyl-tetradecanoyl, anteiso-C15) <=> cardiolipin (12-methyl-tetradecanoyl, anteiso-C15) + Glycerol in the cytosol. anteisopentadecanoyl-cardiolipin synthase (EC 2.7.8.-), encoded by CFSAN001630_RS11120 or CFSAN001630_RS19490.
- 2 Phosphatidylglycerol (14-methyl-hexadecanoyl, anteiso-C17) <=> cardiolipin (14-methyl-hexadecanoyl, anteiso-C17) + Glycerol in the cytosol. anteisoheptadecanoyl-cardiolipin synthase (EC 2.7.8.-), encoded by CFSAN001630_RS11120 or CFSAN001630_RS19490.
- 2 Phosphatidylglycerol (12-methyltridecanoyl, iso-C14) <=> cardiolipin (12-methyl-tridecanoyl, iso-C14) + Glycerol in the cytosol. isotetradecanoyl-cardiolipin synthase (EC 2.7.8.-), encoded by CFSAN001630_RS19490 or CFSAN001630_RS11120.
- 2 Phosphatidylglycerol (13-methyltetradecanoyl, iso-C15) <=> cardiolipin (13-methyl-tetradecanoyl, iso-C15) + Glycerol in the cytosol. isopentadecanoyl-cardiolipin synthase (EC 2.7.8.-), encoded by CFSAN001630_RS19490 or CFSAN001630_RS11120.
- 2 Phosphatidylglycerol (14-methylpentadecanoyl, iso-C16) <=> cardiolipin (14-methyl-pentadecanoyl, iso-C16) + Glycerol in the cytosol. isohexadecanoyl-cardiolipin synthase (EC 2.7.8.-), encoded by CFSAN001630_RS11120 or CFSAN001630_RS19490.
- 2 Phosphatidylglycerol (15-methyl-hexadecanoyl, iso-C17) <=> cardiolipin (15-methyl-hexadecanoyl, iso-C17) + Glycerol in the cytosol. isoheptadecanoyl-cardiolipin synthase (EC 2.7.8.-), encoded by CFSAN001630_RS19490 or CFSAN001630_RS11120.
- Glycerol + NAD+ => glycerone + H+ + NADH in the cytosol. Glycerol dehydrogenase (EC 1.1.1.6), encoded by CFSAN001630_RS17450 or CFSAN001630_RS16055.
- ATP + Glycerol => ADP + Glycerol 3-phosphate + H+ in the cytosol. Glycerol Kinase (EC 2.7.1.30), encoded by CFSAN001630_RS22940.
- Dodecanoyl-ACP (n-C12:0ACP) + Glycerol 3-phosphate => 1-acyl-sn-glycerol 3-phosphate(2-) + acyl carrier protein in the cytosol. glycerol-3-phosphate acyltransferase (C12:0) (EC 2.3.1.15), encoded by CFSAN001630_RS08635 or (CFSAN001630_RS00300 and CFSAN001630_RS06475).
- 1-acyl-sn-glycerol 3-phosphate(2-) + Dodecanoyl-ACP (n-C12:0ACP) => acyl carrier protein + 1,2-didodecanoyl-sn-glycerol 3-phosphate in the cytosol. 1-tetradecanoyl-sn-glycerol 3-phosphate O-acyltransferase (n-C12:0) (EC 2.3.1.51), encoded by CFSAN001630_RS14155.
- CTP + H+ + 1,2-didodecanoyl-sn-glycerol 3-phosphate => CDP-1,2-didodecanoylglycerol + Diphosphate in the cytosol. CDP-diacylglycerol synthetase (n-C12:0) (EC 2.7.7.41), encoded by CFSAN001630_RS04195 or CFSAN001630_RS10795.
- CDP-1,2-didodecanoylglycerol + H2O => CMP + 2 H+ + 1,2-didodecanoyl-sn-glycerol 3-phosphate in the cytosol. CDP-Diacylglycerol pyrophostatase (n-C12:0) (EC 3.6.1.26), encoded by CFSAN001630_RS22980.
- CDP-1,2-didodecanoylglycerol + Glycerol 3-phosphate => CMP + H+ + Phosphatidylglycerophosphate (didodecanoyl, n-C12:0) in the cytosol. Phosphatidylglycerol synthase (n-C12:0) (EC 2.7.8.5), encoded by CFSAN001630_RS10790 or CFSAN001630_RS20135.
- H2O + Phosphatidylglycerophosphate (didodecanoyl, n-C12:0) => Phosphatidylglycerol (didodecanoyl, n-C12:0) + phosphate in the cytosol. phosphatidylglycerol phosphate phosphatase (n-C14:0) (EC 3.1.3.27), encoded by CFSAN001630_RS28410 or CFSAN001630_RS25535.
- CDP-1,2-didodecanoylglycerol + L-serine => CMP + H+ + phosphatidylserine (didodecanoyl, n-C12:0) in the cytosol. Phosphatidylserine syntase (n-C12:0) (EC 2.7.8.8), encoded by CFSAN001630_RS23645.
- H+ + phosphatidylserine (didodecanoyl, n-C12:0) => CO2 + phosphatidylethanolamine (didodecanoyl, n-C12:0) in the cytosol. Phosphatidylserine decarboxylase (n-C12:0) (EC 4.1.1.65), encoded by CFSAN001630_RS01135.
- 1-acyl-sn-glycerol 3-phosphate(2-) + H2O => laurate + Glycerol 3-phosphate + H+ in the cytosol. Lysophospholipase L1 (2-acylglycerophosphotidate, n-C12:0) (EC 3.1.1.5), encoded by CFSAN001630_RS03930.
- Glycerol 3-phosphate + Myristoyl-ACP (n-C14:0ACP) => 1-tetradecanoyl-sn-glycerol 3-phosphate + acyl carrier protein in the cytosol. glycerol-3-phosphate acyltransferase (C14:0) (EC 2.3.1.15), encoded by CFSAN001630_RS08635 or (CFSAN001630_RS00300 and CFSAN001630_RS06475).
- 1-tetradecanoyl-sn-glycerol 3-phosphate + Myristoyl-ACP (n-C14:0ACP) => acyl carrier protein + 1,2-ditetradecanoyl-sn-glycerol 3-phosphate in the cytosol. 1-tetradecanoyl-sn-glycerol 3-phosphate O-acyltransferase (n-C14:0) (EC 2.3.1.51), encoded by CFSAN001630_RS14155.
- 1-tetradecanoyl-sn-glycerol 3-phosphate + H2O => Glycerol 3-phosphate + H+ + tetradecanoate (n-C14:0) in the cytosol. Lysophospholipase L1 (2-acylglycerophosphotidate, n-C14:0) (EC 3.1.1.5), encoded by CFSAN001630_RS03930.
- Glycerol 3-phosphate + cis-tetradec-7-enoyl-[acyl-carrier protein] (n-C14:1) => 1-tetradec-7-enoyl-sn-glycerol 3-phosphate + acyl carrier protein in the cytosol. glycerol-3-phosphate acyltransferase (C14:1) (EC 2.3.1.15), encoded by CFSAN001630_RS08635 or (CFSAN001630_RS06475 and CFSAN001630_RS00300).
- 1-tetradec-7-enoyl-sn-glycerol 3-phosphate + cis-tetradec-7-enoyl-[acyl-carrier protein] (n-C14:1) => acyl carrier protein + 1,2-ditetradec-7-enoyl-sn-glycerol 3-phosphate in the cytosol. 1-tetradec-7-enoyl-sn-glycerol 3-phosphate O-acyltransferase (n-C14:1) (EC 2.3.1.51), encoded by CFSAN001630_RS14155.
- CTP + H+ + 1,2-ditetradec-7-enoyl-sn-glycerol 3-phosphate => CDP-1,2-ditetradec-7-enoylglycerol + Diphosphate in the cytosol. CDP-diacylglycerol synthetase (n-C14:1) (EC 2.7.7.41), encoded by CFSAN001630_RS10795 or CFSAN001630_RS04195.
- CDP-1,2-ditetradec-7-enoylglycerol + H2O => CMP + 2 H+ + 1,2-ditetradec-7-enoyl-sn-glycerol 3-phosphate in the cytosol. CDP-Diacylglycerol pyrophostatase (n-C14:1) (EC 3.6.1.26), encoded by CFSAN001630_RS22980.
- CDP-1,2-ditetradec-7-enoylglycerol + Glycerol 3-phosphate => CMP + H+ + Phosphatidylglycerophosphate (ditetradec-7-enoyl, n-C14:1) in the cytosol. Phosphatidylglycerol synthase (n-C14:1) (EC 2.7.8.5), encoded by CFSAN001630_RS20135 or CFSAN001630_RS10790.
- H2O + Phosphatidylglycerophosphate (ditetradec-7-enoyl, n-C14:1) => Phosphatidylglycerol (ditetradec-7-enoyl, n-C14:1) + phosphate in the cytosol. phosphatidylglycerol phosphate phosphatase (n-C14:1) (EC 3.1.3.27), encoded by CFSAN001630_RS28410 or CFSAN001630_RS25535.
- CDP-1,2-ditetradec-7-enoylglycerol + L-serine => CMP + H+ + phosphatidylserine (ditetradec-7-enoyl, n-C14:1) in the cytosol. Phosphatidylserine syntase (n-C14:1) (EC 2.7.8.8), encoded by CFSAN001630_RS23645.
- H+ + phosphatidylserine (ditetradec-7-enoyl, n-C14:1) => CO2 + phosphatidylethanolamine (ditetradec-7-enoyl, n-C14:1) in the cytosol. Phosphatidylserine decarboxylase (n-C14:1) (EC 4.1.1.65), encoded by CFSAN001630_RS01135.
- 1-tetradec-7-enoyl-sn-glycerol 3-phosphate + H2O => Glycerol 3-phosphate + H+ + tetradecenoate (n-C14:1) in the cytosol. Lysophospholipase L1 (2-acylglycerophosphotidate, n-C14:1) (EC 3.1.1.5), encoded by CFSAN001630_RS03930.
- Glycerol 3-phosphate + Palmitoyl-ACP (n-C16:0ACP) => 1-hexadecanoyl-sn-glycerol 3-phosphate + acyl carrier protein in the cytosol. glycerol-3-phosphate acyltransferase (C16:0) (EC 2.3.1.15), encoded by CFSAN001630_RS08635 or (CFSAN001630_RS06475 and CFSAN001630_RS00300).
- 1-hexadecanoyl-sn-glycerol 3-phosphate + Palmitoyl-CoA (n-C16:0CoA) => CoA + 1,2-dihexadecanoyl-sn-glycerol 3-phosphate in the cytosol. palmitoyl-1-acylglycerol-3-phosphate O-acyltransferase (EC 2.3.1.51), encoded by CFSAN001630_RS14155.
- CTP + H+ + 1,2-dihexadecanoyl-sn-glycerol 3-phosphate => CDP-1,2-dihexadecanoylglycerol + Diphosphate in the cytosol. CDP-diacylglycerol synthetase (n-C16:0) (EC 2.7.7.41), encoded by CFSAN001630_RS10795 or CFSAN001630_RS04195.
- CDP-1,2-dihexadecanoylglycerol + H2O => CMP + 2 H+ + 1,2-dihexadecanoyl-sn-glycerol 3-phosphate in the cytosol. CDP-Diacylglycerol pyrophostatase (n-C16:0) (EC 3.6.1.26), encoded by CFSAN001630_RS22980.
- CDP-1,2-dihexadecanoylglycerol + Glycerol 3-phosphate => CMP + H+ + Phosphatidylglycerophosphate (dihexadecanoyl, n-C16:0) in the cytosol. Phosphatidylglycerol synthase (n-C16:0) (EC 2.7.8.5), encoded by CFSAN001630_RS10790 or CFSAN001630_RS20135.
- H2O + Phosphatidylglycerophosphate (dihexadecanoyl, n-C16:0) => Phosphatidylglycerol (dihexadecanoyl, n-C16:0) + phosphate in the cytosol. phosphatidylglycerol phosphate phosphatase (n-C16:0) (EC 3.1.3.27), encoded by CFSAN001630_RS28410 or CFSAN001630_RS25535.
- CDP-1,2-dihexadecanoylglycerol + L-serine => CMP + H+ + phosphatidylserine (dihexadecanoyl, n-C16:0) in the cytosol. Phosphatidylserine syntase (n-C16:0) (EC 2.7.8.8), encoded by CFSAN001630_RS23645.
- H+ + phosphatidylserine (dihexadecanoyl, n-C16:0) => CO2 + phosphatidylethanolamine (dihexadecanoyl, n-C16:0) in the cytosol. Phosphatidylserine decarboxylase (n-C16:0) (EC 4.1.1.65), encoded by CFSAN001630_RS01135.
- 1-hexadecanoyl-sn-glycerol 3-phosphate + Palmitoyl-ACP (n-C16:0ACP) => acyl carrier protein + 1,2-dihexadecanoyl-sn-glycerol 3-phosphate in the cytosol. 1-hexadecanoyl-sn-glycerol 3-phosphate O-acyltransferase (n-C16:0) (EC 2.3.1.51), encoded by CFSAN001630_RS14155.
- 1-hexadecanoyl-sn-glycerol 3-phosphate + H2O => Glycerol 3-phosphate + H+ + Hexadecanoate (n-C16:0) in the cytosol. Lysophospholipase L1 (2-acylglycerophosphotidate, n-C16:0) (EC 3.1.1.5), encoded by CFSAN001630_RS03930.
- Glycerol 3-phosphate + cis-hexadec-9-enoyl-[acyl-carrier protein] (n-C16:1) => 1-hexadec-9-enoyl-sn-glycerol 3-phosphate + acyl carrier protein in the cytosol. glycerol-3-phosphate acyltransferase (C16:1) (EC 2.3.1.15), encoded by CFSAN001630_RS08635 or (CFSAN001630_RS06475 and CFSAN001630_RS00300).
- 1-hexadec-9-enoyl-sn-glycerol 3-phosphate + cis-hexadec-9-enoyl-[acyl-carrier protein] (n-C16:1) => acyl carrier protein + 1,2-dihexadec-9-enoyl-sn-glycerol 3-phosphate in the cytosol. 1-hexadec-7-enoyl-sn-glycerol 3-phosphate O-acyltransferase (n-C16:1) (EC 2.3.1.51), encoded by CFSAN001630_RS14155.
- CTP + H+ + 1,2-dihexadec-9-enoyl-sn-glycerol 3-phosphate => CDP-1,2-dihexadec-9-enoylglycerol + Diphosphate in the cytosol. CDP-diacylglycerol synthetase (n-C16:1) (EC 2.7.7.41), encoded by CFSAN001630_RS04195 or CFSAN001630_RS10795.
- CDP-1,2-dihexadec-9-enoylglycerol + H2O => CMP + 2 H+ + 1,2-dihexadec-9-enoyl-sn-glycerol 3-phosphate in the cytosol. CDP-Diacylglycerol pyrophostatase (n-C16:1) (EC 3.6.1.26), encoded by CFSAN001630_RS22980.
- CDP-1,2-dihexadec-9-enoylglycerol + Glycerol 3-phosphate => CMP + H+ + Phosphatidylglycerophosphate (dihexadec-9-enoyl, n-C16:1) in the cytosol. Phosphatidylglycerol synthase (n-C16:1) (EC 2.7.8.5), encoded by CFSAN001630_RS10790 or CFSAN001630_RS20135.
- H2O + Phosphatidylglycerophosphate (dihexadec-9-enoyl, n-C16:1) => Phosphatidylglycerol (dihexadec-9-enoyl, n-C16:1) + phosphate in the cytosol. phosphatidylglycerol phosphate phosphatase (n-C16:1) (EC 3.1.3.27), encoded by CFSAN001630_RS28410 or CFSAN001630_RS25535.
- CDP-1,2-dihexadec-9-enoylglycerol + L-serine => CMP + H+ + phosphatidylserine (dihexadec-9-enoyl, n-C16:1) in the cytosol. Phosphatidylserine syntase (n-C16:1) (EC 2.7.8.8), encoded by CFSAN001630_RS23645.
- H+ + phosphatidylserine (dihexadec-9-enoyl, n-C16:1) => CO2 + phosphatidylethanolamine (dihexadec-9enoyl, n-C16:1) in the cytosol. Phosphatidylserine decarboxylase (n-C16:1) (EC 4.1.1.65), encoded by CFSAN001630_RS01135.
- 1-hexadec-9-enoyl-sn-glycerol 3-phosphate + H2O => Glycerol 3-phosphate + H+ + Hexadecenoate (n-C16:1) in the cytosol. Lysophospholipase L1 (2-acylglycerophosphotidate, n-C16:1) (EC 3.1.1.5), encoded by CFSAN001630_RS03930.
- Glycerol 3-phosphate + Octadecanoyl-ACP (n-C18:0ACP) => 1-octadecanoyl-sn-glycerol 3-phosphate + acyl carrier protein in the cytosol. glycerol-3-phosphate acyltransferase (C18:0) (EC 2.3.1.15), encoded by CFSAN001630_RS08635 or (CFSAN001630_RS06475 and CFSAN001630_RS00300).
- 1-octadecanoyl-sn-glycerol 3-phosphate + Stearoyl-CoA (n-C18:0CoA) => CoA + 1,2-dioctadecanoyl-sn-glycerol 3-phosphate in the cytosol. stearoyl-1-acylglycerol-3-phosphate O-acyltransferase (EC 2.3.1.51), encoded by CFSAN001630_RS14155.
- CTP + H+ + 1,2-dioctadecanoyl-sn-glycerol 3-phosphate => CDP-1,2-dioctadecanoylglycerol + Diphosphate in the cytosol. CDP-diacylglycerol synthetase (n-C18:0) (EC 2.7.7.41), encoded by CFSAN001630_RS10795 or CFSAN001630_RS04195.
- CDP-1,2-dioctadecanoylglycerol + H2O => CMP + 2 H+ + 1,2-dioctadecanoyl-sn-glycerol 3-phosphate in the cytosol. CDP-Diacylglycerol pyrophostatase (n-C18:0) (EC 3.6.1.26), encoded by CFSAN001630_RS22980.
- CDP-1,2-dioctadecanoylglycerol + Glycerol 3-phosphate => CMP + H+ + Phosphatidylglycerophosphate (dioctadecanoyl, n-C18:0) in the cytosol. Phosphatidylglycerol synthase (n-C18:0) (EC 2.7.8.5), encoded by CFSAN001630_RS10790 or CFSAN001630_RS20135.
- H2O + Phosphatidylglycerophosphate (dioctadecanoyl, n-C18:0) => Phosphatidylglycerol (dioctadecanoyl, n-C18:0) + phosphate in the cytosol. phosphatidylglycerol phosphate phosphatase (n-C18:0) (EC 3.1.3.27), encoded by CFSAN001630_RS28410 or CFSAN001630_RS25535.
- CDP-1,2-dioctadecanoylglycerol + L-serine => CMP + H+ + phosphatidylserine (dioctadecanoyl, n-C18:0) in the cytosol. Phosphatidylserine syntase (n-C18:0) (EC 2.7.8.8), encoded by CFSAN001630_RS23645.
- H+ + phosphatidylserine (dioctadecanoyl, n-C18:0) => CO2 + phosphatidylethanolamine (dioctadecanoyl, n-C18:0) in the cytosol. Phosphatidylserine decarboxylase (n-C18:0) (EC 4.1.1.65), encoded by CFSAN001630_RS01135.
- 1-octadecanoyl-sn-glycerol 3-phosphate + Octadecanoyl-ACP (n-C18:0ACP) => acyl carrier protein + 1,2-dioctadecanoyl-sn-glycerol 3-phosphate in the cytosol. 1-octadecanoyl-sn-glycerol 3-phosphate O-acyltransferase (n-C18:0) (EC 2.3.1.51), encoded by CFSAN001630_RS14155.
- 1-octadecanoyl-sn-glycerol 3-phosphate + H2O => Glycerol 3-phosphate + H+ + octadecanoate (n-C18:0) in the cytosol. Lysophospholipase L1 (2-acylglycerophosphotidate, n-C18:0) (EC 3.1.1.5), encoded by CFSAN001630_RS03930.
- Glycerol 3-phosphate + cis-octadec-11-enoyl-[acyl-carrier protein] (n-C18:1) => 1-octadec-11-enoyl-sn-glycerol 3-phosphate + acyl carrier protein in the cytosol. glycerol-3-phosphate acyltransferase (C18:1) (EC 2.3.1.15), encoded by CFSAN001630_RS08635 or (CFSAN001630_RS06475 and CFSAN001630_RS00300).
- 1-octadec-11-enoyl-sn-glycerol 3-phosphate + cis-octadec-11-enoyl-[acyl-carrier protein] (n-C18:1) => acyl carrier protein + 1,2-dioctadec-11-enoyl-sn-glycerol 3-phosphate in the cytosol. 1-octadec-7-enoyl-sn-glycerol 3-phosphate O-acyltransferase (n-C18:1) (EC 2.3.1.51), encoded by CFSAN001630_RS14155.
- CTP + H+ + 1,2-dioctadec-11-enoyl-sn-glycerol 3-phosphate => CDP-1,2-dioctadec-11-enoylglycerol + Diphosphate in the cytosol. CDP-diacylglycerol synthetase (n-C18:1) (EC 2.7.7.41), encoded by CFSAN001630_RS04195 or CFSAN001630_RS10795.
- CDP-1,2-dioctadec-11-enoylglycerol + H2O => CMP + 2 H+ + 1,2-dioctadec-11-enoyl-sn-glycerol 3-phosphate in the cytosol. CDP-Diacylglycerol pyrophostatase (n-C18:1) (EC 3.6.1.26), encoded by CFSAN001630_RS22980.
- CDP-1,2-dioctadec-11-enoylglycerol + Glycerol 3-phosphate => CMP + H+ + Phosphatidylglycerophosphate (dioctadec-11-enoyl, n-C18:1) in the cytosol. Phosphatidylglycerol synthase (n-C18:1) (EC 2.7.8.5), encoded by CFSAN001630_RS10790 or CFSAN001630_RS20135.
- H2O + Phosphatidylglycerophosphate (dioctadec-11-enoyl, n-C18:1) => Phosphatidylglycerol (dioctadec-11-enoyl, n-C18:1) + phosphate in the cytosol. phosphatidylglycerol phosphate phosphatase (n-C18:1) (EC 3.1.3.27), encoded by CFSAN001630_RS28410 or CFSAN001630_RS25535.
- CDP-1,2-dioctadec-11-enoylglycerol + L-serine => CMP + H+ + phosphatidylserine (dioctadec-11-enoyl, n-C18:1) in the cytosol. Phosphatidylserine syntase (n-C18:1) (EC 2.7.8.8), encoded by CFSAN001630_RS23645.
- H+ + phosphatidylserine (dioctadec-11-enoyl, n-C18:1) => CO2 + phosphatidylethanolamine (dioctadec-11-enoyl, n-C18:1) in the cytosol. Phosphatidylserine decarboxylase (n-C18:1) (EC 4.1.1.65), encoded by CFSAN001630_RS01135.
- 1-octadec-11-enoyl-sn-glycerol 3-phosphate + H2O => Glycerol 3-phosphate + H+ + octadecenoate (n-C18:1) in the cytosol. Lysophospholipase L1 (2-acylglycerophosphotidate, n-C18:1) (EC 3.1.1.5), encoded by CFSAN001630_RS03930.
- fa4coa,Anteiso-C15:0 CoA Anteisopentadecanoyl-CoA + Glycerol 3-phosphate + H+ => 1-anteisopentadecanoyl-sn-glycerol 3-phosphate (12-methyl-tetradecanoyl, anteiso-C15) + CoA in the cytosol. anteisopentadecanoyl-glycerol-3-phosphate O-acyltransferase (EC 2.3.1.15), encoded by CFSAN001630_RS08635 or (CFSAN001630_RS00300 and CFSAN001630_RS06475).
- 1-anteisopentadecanoyl-sn-glycerol 3-phosphate (12-methyl-tetradecanoyl, anteiso-C15) + fa4coa,Anteiso-C15:0 CoA Anteisopentadecanoyl-CoA => CoA + H+ + 1,2-dianteisopentadecanoyl-sn-glycerol 3-phosphate (12-methyl-tetradecanoyl, anteiso-C15) in the cytosol. anteisopentadecanoyl-1-acylglycerol-3-phosphate O-acyltransferase (EC 2.3.1.51), encoded by CFSAN001630_RS14155.
- CTP + H+ + 1,2-dianteisopentadecanoyl-sn-glycerol 3-phosphate (12-methyl-tetradecanoyl, anteiso-C15) => CDP-1,2-dianteisopentadecanoylglycerol (12-methyl-tetradecanoyl, anteiso-C15) + Diphosphate in the cytosol. anteisopentadecanoyl-phosphatidate cytidylyltransferase (EC 2.7.7.41), encoded by CFSAN001630_RS04195 or CFSAN001630_RS10795.
- CDP-1,2-dianteisopentadecanoylglycerol (12-methyl-tetradecanoyl, anteiso-C15) + Glycerol 3-phosphate => CMP + H+ + Phosphatidylglycerophosphate (12-methyl-tetradecanoyl, anteiso-C15) in the cytosol. anteisopentadecanoyl-CDPdiacylglycerolsn-glycerol-3-phosphate 3-phosphatidyltransferase (EC 2.7.8.5), encoded by CFSAN001630_RS20135 or CFSAN001630_RS10790.
- H2O + Phosphatidylglycerophosphate (12-methyl-tetradecanoyl, anteiso-C15) => Phosphatidylglycerol (12-methyl-tetradecanoyl, anteiso-C15) + phosphate in the cytosol. anteisopentadecanoyl-Phosphatidylglycerophosphate phosphohydrolase (EC 3.1.3.27), encoded by CFSAN001630_RS28410 or CFSAN001630_RS25535.
- CDP-1,2-dianteisopentadecanoylglycerol (12-methyl-tetradecanoyl, anteiso-C15) + L-serine => CMP + H+ + Phosphatidylserine (12-methyl-tetradecanoyl, anteiso-C15) in the cytosol. anteisopentadecanoyl-CDPdiacylglycerol-serine O-phosphatidyltransferase (EC 2.7.8.8), encoded by CFSAN001630_RS23645.
- H+ + Phosphatidylserine (12-methyl-tetradecanoyl, anteiso-C15) => CO2 + Phosphatidylethanolamine (12-methyl-tetradecanoyl, anteiso-C15) in the cytosol. anteisopentadecanoyl-phosphatidylserine decarboxylase (EC 4.1.1.65), encoded by CFSAN001630_RS01135.
- fa12coa,Anteiso-C17:0 CoA Anteisoheptadecanoyl-CoA + Glycerol 3-phosphate => 1-anteisoheptadecanoyl-sn-glycerol 3-phosphate (14-methyl-hexadecanoyl, anteiso-C17) + CoA in the cytosol. anteisoheptadecanoyl-glycerol-3-phosphate O-acyltransferase (EC 2.3.1.15), encoded by CFSAN001630_RS08635 or (CFSAN001630_RS00300 and CFSAN001630_RS06475).
- 1-anteisoheptadecanoyl-sn-glycerol 3-phosphate (14-methyl-hexadecanoyl, anteiso-C17) + fa12coa,Anteiso-C17:0 CoA Anteisoheptadecanoyl-CoA => CoA + 1,2-dianteisoheptadecanoyl-sn-glycerol 3-phosphate (14-methyl-hexadecanoyl, anteiso-C17) in the cytosol. anteisoheptadecanoyl-1-acylglycerol-3-phosphate O-acyltransferase (EC 2.3.1.51), encoded by CFSAN001630_RS14155.
- CTP + H+ + 1,2-dianteisoheptadecanoyl-sn-glycerol 3-phosphate (14-methyl-hexadecanoyl, anteiso-C17) => CDP-1,2-dianteisoheptadecanoylglycerol (14-methyl-hexadecanoyl, anteiso-C17) + Diphosphate in the cytosol. anteisoheptadecanoyl-phosphatidate cytidylyltransferase (EC 2.7.7.41), encoded by CFSAN001630_RS10795 or CFSAN001630_RS04195.
- CDP-1,2-dianteisoheptadecanoylglycerol (14-methyl-hexadecanoyl, anteiso-C17) + Glycerol 3-phosphate => CMP + H+ + Phosphatidylglycerophosphate (14-methyl-hexadecanoyl, anteiso-C17) in the cytosol. anteisoheptadecanoyl-CDPdiacylglycerolsn-glycerol-3-phosphate 3-phosphatidyltransferase (EC 2.7.8.5), encoded by CFSAN001630_RS10790 or CFSAN001630_RS20135.

Subsystem: Glycerophospholipid metabolism